EMBL GEMs Acinetobacter guillouiae NIPH 991: Cell Envelope Biosynthesis
Organism: Acinetobacter guillouiae NIPH 991
123 reactions and 44 genes.
The model file names no subsystems; reactions are grouped by the subsystem or pathway that their identifiers have in BiGG, VMH, KEGG or MetaCyc, so a group may be only a fragment of its pathway.

reaction | equation | compartment | EC | gene rule | PMID
3-oxoacyl-[acyl-carrier-protein] reductase (n-C4:0) | Acetoacetyl-ACP + H+ + Nicotinamide adenine dinucleotide phosphate - reduced ⇌ (3R)-3-Hydroxyacyl-[acyl-carrier protein] + Nicotinamide adenine dinucleotide phosphate | cytosol | 1.1.1.100 | fabG or WP_004820415.1 or WP_004820553.1 or WP_004823201.1 or WP_004823497.1 | -
3-hydroxyacyl-[acyl-carrier-protein] dehydratase (n-C4:0) | (3R)-3-Hydroxyacyl-[acyl-carrier protein] → But-2-enoyl-[acyl-carrier protein] + H2O | cytosol | 4.2.1.58 | fabZ | -
Enoyl-[acyl-carrier-protein] reductase (NADH) (n-C4:0) | But-2-enoyl-[acyl-carrier protein] + H+ + Nicotinamide adenine dinucleotide - reduced → Butyryl-ACP (n-C4:0ACP) + Nicotinamide adenine dinucleotide | cytosol | 2.3.1.- | AS4_RS07940 or AS4_RS18995 | -
3-oxoacyl-[acyl-carrier-protein] synthase (n-C6:0) | Butyryl-ACP (n-C4:0ACP) + H+ + Malonyl-[acyl-carrier protein] → 3-Oxohexanoyl-[acyl-carrier protein] + Acyl carrier protein + CO2 | cytosol | 2.3.1.86 | AS4_RS06885 or AS4_RS17430 or WP_004819876.1 or WP_004819882.1 | -
3-oxoacyl-[acyl-carrier-protein] reductase (n-C6:0) | 3-Oxohexanoyl-[acyl-carrier protein] + H+ + Nicotinamide adenine dinucleotide phosphate - reduced ⇌ (R)-3-Hydroxyhexanoyl-[acyl-carrier protein] + Nicotinamide adenine dinucleotide phosphate | cytosol | 2.3.1.86 | fabG or WP_004820415.1 or WP_004820553.1 or WP_004823201.1 or WP_004823497.1 | -
3-hydroxyacyl-[acyl-carrier-protein] dehydratase (n-C6:0) | (R)-3-Hydroxyhexanoyl-[acyl-carrier protein] → H2O + Trans-Hex-2-enoyl-[acyl-carrier protein] | cytosol | 4.2.1.59 | fabZ | -
Enoyl-[acyl-carrier-protein] reductase (NADH) (n-C6:0) | H+ + Nicotinamide adenine dinucleotide - reduced + Trans-Hex-2-enoyl-[acyl-carrier protein] → Hexanoyl-ACP (n-C6:0ACP) + Nicotinamide adenine dinucleotide | cytosol | 2.3.1.- | AS4_RS07940 or AS4_RS18995 | -
3-oxoacyl-[acyl-carrier-protein] synthase (n-C8:0) | H+ + Hexanoyl-ACP (n-C6:0ACP) + Malonyl-[acyl-carrier protein] → 3-Oxooctanoyl-[acyl-carrier protein] + Acyl carrier protein + CO2 | cytosol | 2.3.1.86 | AS4_RS06885 or AS4_RS17430 or WP_004819876.1 or WP_004819882.1 | -
3-oxoacyl-[acyl-carrier-protein] reductase (n-C8:0) | 3-Oxooctanoyl-[acyl-carrier protein] + H+ + Nicotinamide adenine dinucleotide phosphate - reduced ⇌ (R)-3-Hydroxyoctanoyl-[acyl-carrier protein] + Nicotinamide adenine dinucleotide phosphate | cytosol | 2.3.1.86 | fabG or WP_004820415.1 or WP_004820553.1 or WP_004823201.1 or WP_004823497.1 | -
3-hydroxyacyl-[acyl-carrier-protein] dehydratase (n-C8:0) | (R)-3-Hydroxyoctanoyl-[acyl-carrier protein] → H2O + Trans-Oct-2-enoyl-[acyl-carrier protein] | cytosol | 4.2.1.59 | fabZ | -
Enoyl-[acyl-carrier-protein] reductase (NADH) (n-C8:0) | H+ + Nicotinamide adenine dinucleotide - reduced + Trans-Oct-2-enoyl-[acyl-carrier protein] → Nicotinamide adenine dinucleotide + Octanoyl-ACP (n-C8:0ACP) | cytosol | 2.3.1.- | AS4_RS07940 or AS4_RS18995 | -
3-oxoacyl-[acyl-carrier-protein] synthase (n-C10:0) | H+ + Malonyl-[acyl-carrier protein] + Octanoyl-ACP (n-C8:0ACP) → 3-Oxodecanoyl-[acyl-carrier protein] + Acyl carrier protein + CO2 | cytosol | 2.3.1.86 | AS4_RS06885 or AS4_RS17430 or WP_004819876.1 or WP_004819882.1 | -
3-oxoacyl-[acyl-carrier-protein] reductase (n-C10:0) | 3-Oxodecanoyl-[acyl-carrier protein] + H+ + Nicotinamide adenine dinucleotide phosphate - reduced ⇌ (R)-3-Hydroxydecanoyl-[acyl-carrier protein] + Nicotinamide adenine dinucleotide phosphate | cytosol | 2.3.1.86 | fabG or WP_004820415.1 or WP_004820553.1 or WP_004823201.1 or WP_004823497.1 | -
3-hydroxyacyl-[acyl-carrier-protein] dehydratase (n-C10:0) | (R)-3-Hydroxydecanoyl-[acyl-carrier protein] → H2O + Trans-Dec-2-enoyl-[acyl-carrier protein] | cytosol | 4.2.1.59 | fabZ | -
Enoyl-[acyl-carrier-protein] reductase (NADH) (n-C10:0) | H+ + Nicotinamide adenine dinucleotide - reduced + Trans-Dec-2-enoyl-[acyl-carrier protein] → Decanoyl-ACP (n-C10:0ACP) + Nicotinamide adenine dinucleotide | cytosol | 2.3.1.- | AS4_RS07940 or AS4_RS18995 | -
3-oxoacyl-[acyl-carrier-protein] synthase (n-C12:0) | Decanoyl-ACP (n-C10:0ACP) + H+ + Malonyl-[acyl-carrier protein] → 3-Oxododecanoyl-[acyl-carrier protein] + Acyl carrier protein + CO2 | cytosol | 2.3.1.86 | AS4_RS06885 or AS4_RS17430 or WP_004819876.1 or WP_004819882.1 | -
3-oxoacyl-[acyl-carrier-protein] reductase (n-C12:0) | 3-Oxododecanoyl-[acyl-carrier protein] + H+ + Nicotinamide adenine dinucleotide phosphate - reduced ⇌ (R)-3-Hydroxydodecanoyl-[acyl-carrier protein] + Nicotinamide adenine dinucleotide phosphate | cytosol | 2.3.1.86 | fabG or WP_004820415.1 or WP_004820553.1 or WP_004823201.1 or WP_004823497.1 | -
3-hydroxyacyl-[acyl-carrier-protein] dehydratase (n-C12:0) | (R)-3-Hydroxydodecanoyl-[acyl-carrier protein] → H2O + Trans-Dodec-2-enoyl-[acyl-carrier protein] | cytosol | 4.2.1.59 | fabZ | -
Enoyl-[acyl-carrier-protein] reductase (NADH) (n-C12:0) | H+ + Nicotinamide adenine dinucleotide - reduced + Trans-Dodec-2-enoyl-[acyl-carrier protein] → Dodecanoyl-ACP (n-C12:0ACP) + Nicotinamide adenine dinucleotide | cytosol | 2.3.1.- | AS4_RS07940 or AS4_RS18995 | -
3-oxoacyl-[acyl-carrier-protein] synthase (n-C14:0) | Dodecanoyl-ACP (n-C12:0ACP) + H+ + Malonyl-[acyl-carrier protein] → 3-Oxotetradecanoyl-[acyl-carrier protein] + Acyl carrier protein + CO2 | cytosol | 2.3.1.86 | AS4_RS06885 or AS4_RS17430 or WP_004819876.1 or WP_004819882.1 | -
3-oxoacyl-[acyl-carrier-protein] reductase (n-C14:0) | 3-Oxotetradecanoyl-[acyl-carrier protein] + H+ + Nicotinamide adenine dinucleotide phosphate - reduced ⇌ (R)-3-Hydroxytetradecanoyl-[acyl-carrier protein] + Nicotinamide adenine dinucleotide phosphate | cytosol | 2.3.1.86 | fabG or WP_004820415.1 or WP_004820553.1 or WP_004823201.1 or WP_004823497.1 | -
3-hydroxyacyl-[acyl-carrier-protein] dehydratase (n-C14:0) | (R)-3-Hydroxytetradecanoyl-[acyl-carrier protein] → H2O + Trans-Tetradec-2-enoyl-[acyl-carrier protein] | cytosol | 4.2.1.59 | fabZ | -
Enoyl-[acyl-carrier-protein] reductase (NADH) (n-C14:0) | H+ + Nicotinamide adenine dinucleotide - reduced + Trans-Tetradec-2-enoyl-[acyl-carrier protein] → Myristoyl-ACP (n-C14:0ACP) + Nicotinamide adenine dinucleotide | cytosol | 2.3.1.- | AS4_RS07940 or AS4_RS18995 | -
3-oxoacyl-[acyl-carrier-protein] synthase (n-C16:0) | H+ + Malonyl-[acyl-carrier protein] + Myristoyl-ACP (n-C14:0ACP) → 3-Oxohexadecanoyl-[acyl-carrier protein] + Acyl carrier protein + CO2 | cytosol | 2.3.1.86 | AS4_RS06885 or AS4_RS17430 or WP_004819876.1 or WP_004819882.1 | -
3-oxoacyl-[acyl-carrier-protein] reductase (n-C16:0) | 3-Oxohexadecanoyl-[acyl-carrier protein] + H+ + Nicotinamide adenine dinucleotide phosphate - reduced ⇌ R-3-hydroxypalmitoyl-[acyl-carrier protein] + Nicotinamide adenine dinucleotide phosphate | cytosol | 2.3.1.86 | fabG or WP_004820415.1 or WP_004820553.1 or WP_004823201.1 or WP_004823497.1 | -
3-hydroxyacyl-[acyl-carrier-protein] dehydratase (n-C16:0) | R-3-hydroxypalmitoyl-[acyl-carrier protein] → H2O + Trans-Hexadec-2-enoyl-[acyl-carrier protein] | cytosol | 4.2.1.59 | fabZ | -
Enoyl-[acyl-carrier-protein] reductase (NADH) (n-C16:0) | H+ + Nicotinamide adenine dinucleotide - reduced + Trans-Hexadec-2-enoyl-[acyl-carrier protein] → Nicotinamide adenine dinucleotide + Palmitoyl-ACP (n-C16:0ACP) | cytosol | 1.3.1.9 | AS4_RS07940 or AS4_RS18995 | -
3-oxoacyl-[acyl-carrier-protein] synthase (n-C18:0) | H+ + Malonyl-[acyl-carrier protein] + Palmitoyl-ACP (n-C16:0ACP) → 3-Oxooctadecanoyl-[acyl-carrier protein] + Acyl carrier protein + CO2 | cytosol | 2.3.1.41 | AS4_RS06885 or AS4_RS17430 or WP_004819876.1 or WP_004819882.1 | -
3-oxoacyl-[acyl-carrier-protein] reductase (n-C18:0) | 3-Oxooctadecanoyl-[acyl-carrier protein] + H+ + Nicotinamide adenine dinucleotide phosphate - reduced ⇌ (R)-3-Hydroxyoctadecanoyl-[acyl-carrier protein] + Nicotinamide adenine dinucleotide phosphate | cytosol | 1.1.1.100 | fabG or WP_004820415.1 or WP_004820553.1 or WP_004823201.1 or WP_004823497.1 | -
3-hydroxyacyl-[acyl-carrier-protein] dehydratase (n-C18:0) | (R)-3-Hydroxyoctadecanoyl-[acyl-carrier protein] → H2O + Trans-octadec-2-enoyl-[acyl-carrier protein] | cytosol | 4.2.1.61 | fabZ | -
Enoyl-[acyl-carrier-protein] reductase (NADH) (n-C18:0) | H+ + Nicotinamide adenine dinucleotide - reduced + Trans-octadec-2-enoyl-[acyl-carrier protein] → Nicotinamide adenine dinucleotide + Octadecanoyl-ACP (n-C18:0ACP) | cytosol | 1.3.1.9 | AS4_RS07940 or AS4_RS18995 | -
Enoyl-[acyl-carrier-protein] reductase (NADPH) (n-C18:0) | H+ + Nicotinamide adenine dinucleotide phosphate - reduced + Trans-octadec-2-enoyl-[acyl-carrier protein] → Nicotinamide adenine dinucleotide phosphate + Octadecanoyl-ACP (n-C18:0ACP) | cytosol | 1.3.1.10 | AS4_RS18995 | -
Acyl-[acyl-carrier-protein] synthetase (n-C14:0) | Acyl carrier protein + ATP + Tetradecanoate (n-C14:0) → AMP + Myristoyl-ACP (n-C14:0ACP) + Diphosphate | cytosol | 6.2.1.20 | WP_004821102.1 | -
Acyl-[acyl-carrier-protein] synthetase  (n-C14:1) | Acyl carrier protein + ATP + Tetradecenoate (n-C14:1) → AMP + Diphosphate + Cis-tetradec-7-enoyl-[acyl-carrier protein] (n-C14:1) | cytosol | 6.2.1.20 | WP_004821102.1 | -
3-oxoacyl-[acyl-carrier-protein] synthase (n-C16:1) | H+ + Malonyl-[acyl-carrier protein] + Cis-tetradec-7-enoyl-[acyl-carrier protein] (n-C14:1) → 3-oxo-cis-palm-9-eoyl-[acyl-carrier protein] + Acyl carrier protein + CO2 | cytosol | 2.3.1.41 | AS4_RS06885 or AS4_RS17430 or WP_004819876.1 or WP_004819882.1 | -
3-oxoacyl-[acyl-carrier-protein] reductase (n-C16:1) | 3-oxo-cis-palm-9-eoyl-[acyl-carrier protein] + H+ + Nicotinamide adenine dinucleotide phosphate - reduced → (R)-3-hydroxy-cis-palm-9-eoyl-[acyl-carrier protein] + Nicotinamide adenine dinucleotide phosphate | cytosol | 1.1.1.100 | fabG or WP_004820415.1 or WP_004820553.1 or WP_004823201.1 or WP_004823497.1 | -
3-hydroxyacyl-[acyl-carrier-protein] dehydratase (n-C16:1) | (R)-3-hydroxy-cis-palm-9-eoyl-[acyl-carrier protein] → H2O + Trans-3-cis-9-palmitoleoyl-[acyl-carrier protein] | cytosol | 4.2.1.61 | fabZ | -
Enoyl-[acyl-carrier-protein] reductase (NADH) (n-C16:1) | H+ + Nicotinamide adenine dinucleotide - reduced + Trans-3-cis-9-palmitoleoyl-[acyl-carrier protein] → Cis-hexadec-9-enoyl-[acyl-carrier protein] (n-C16:1) + Nicotinamide adenine dinucleotide | cytosol | 1.3.1.9 | AS4_RS07940 or AS4_RS18995 | -
3-oxoacyl-[acyl-carrier-protein] synthase (n-C18:1) | H+ + Cis-hexadec-9-enoyl-[acyl-carrier protein] (n-C16:1) + Malonyl-[acyl-carrier protein] → 3-oxo-cis-vacc-11-enoyl-[acyl-carrier protein] + Acyl carrier protein + CO2 | cytosol | 2.3.1.179 | AS4_RS06885 or AS4_RS17430 or WP_004819876.1 or WP_004819882.1 | -
3-oxoacyl-[acyl-carrier-protein] reductase (n-C18:1) | 3-oxo-cis-vacc-11-enoyl-[acyl-carrier protein] + H+ + Nicotinamide adenine dinucleotide phosphate - reduced → (R)-3-hydroxy-cis-vacc-11-enoyl-[acyl-carrier protein] + Nicotinamide adenine dinucleotide phosphate | cytosol | 1.1.1.100 | fabG or WP_004820415.1 or WP_004820553.1 or WP_004823201.1 or WP_004823497.1 | -
3-hydroxyacyl-[acyl-carrier-protein] dehydratase (n-C18:1) | (R)-3-hydroxy-cis-vacc-11-enoyl-[acyl-carrier protein] → H2O + Trans-3-cis-11-vacceoyl-[acyl-carrier protein] | cytosol | 4.2.1.61 | fabZ | -
Enoyl-[acyl-carrier-protein] reductase (NADH) (n-C18:1) | H+ + Nicotinamide adenine dinucleotide - reduced + Trans-3-cis-11-vacceoyl-[acyl-carrier protein] → Nicotinamide adenine dinucleotide + Cis-octadec-11-enoyl-[acyl-carrier protein] (n-C18:1) | cytosol | 1.3.1.9 | AS4_RS07940 or AS4_RS18995 | -
Enoyl-[acyl-carrier-protein] reductase (NADPH) (n-C18:1) | H+ + Nicotinamide adenine dinucleotide phosphate - reduced + Trans-3-cis-11-vacceoyl-[acyl-carrier protein] → Nicotinamide adenine dinucleotide phosphate + Cis-octadec-11-enoyl-[acyl-carrier protein] (n-C18:1) | cytosol | 1.3.1.10 | AS4_RS18995 | -
Acyl-[acyl-carrier-protein] synthetase  (n-C16:0) | Acyl carrier protein + ATP + Hexadecanoate (n-C16:0) → AMP + Palmitoyl-ACP (n-C16:0ACP) + Diphosphate | cytosol | 6.2.1.20 | WP_004821102.1 | -
Acyl-[acyl-carrier-protein] synthetase  (n-C16:1) | Acyl carrier protein + ATP + Hexadecenoate (n-C16:1) → AMP + Cis-hexadec-9-enoyl-[acyl-carrier protein] (n-C16:1) + Diphosphate | cytosol | - | WP_004821102.1 | -
Acyl-[acyl-carrier-protein] synthetase  (n-C18:1) | Acyl carrier protein + ATP + Octadecenoate (n-C18:1) → AMP + Cis-octadec-11-enoyl-[acyl-carrier protein] (n-C18:1) + Diphosphate | cytosol | - | WP_004821102.1 | -
Acyl-[acyl-carrier-protein] synthetase  (n-C18:0) | Acyl carrier protein + ATP + Octadecanoate (n-C18:0) → AMP + Octadecanoyl-ACP (n-C18:0ACP) + Diphosphate | cytosol | 6.2.1.20 | WP_004821102.1 | -
Acyl-[acyl-carrier-protein] synthetase  (n-C12:0) | Acyl carrier protein + ATP + Dodecanoate (n-C12:0) → AMP + Dodecanoyl-ACP (n-C12:0ACP) + Diphosphate | cytosol | 6.2.1. | WP_004821102.1 | -
Acyl-[acyl-carrier-protein] synthetase  (n-C10:0) | Acyl carrier protein + ATP + Decanoate (n-C10:0) → AMP + Decanoyl-ACP (n-C10:0ACP) + Diphosphate | cytosol | 6.2.1.20 | WP_004821102.1 | -
Acyl-[acyl-carrier-protein] synthetase  (n-C8:0) | Acyl carrier protein + ATP + Octanoate (n-C8:0) → AMP + Octanoyl-ACP (n-C8:0ACP) + Diphosphate | cytosol | 6.2.1. | WP_004821102.1 | -
Enoyl-[acyl-carrier-protein] reductase (NADPH) (n-C16:1) | H+ + Nicotinamide adenine dinucleotide phosphate - reduced + Trans-3-cis-9-palmitoleoyl-[acyl-carrier protein] → Cis-hexadec-9-enoyl-[acyl-carrier protein] (n-C16:1) + Nicotinamide adenine dinucleotide phosphate | cytosol | 1.3.1.10 | AS4_RS18995 | -
Enoyl-[acyl-carrier-protein] reductase (NADPH) (n-C16:0) | H+ + Nicotinamide adenine dinucleotide phosphate - reduced + Trans-Hexadec-2-enoyl-[acyl-carrier protein] → Nicotinamide adenine dinucleotide phosphate + Palmitoyl-ACP (n-C16:0ACP) | cytosol | 1.3.1.10 | AS4_RS18995 | -
Enoyl-[acyl-carrier-protein] reductase (NADPH) (n-C14:0) | H+ + Nicotinamide adenine dinucleotide phosphate - reduced + Trans-Tetradec-2-enoyl-[acyl-carrier protein] → Myristoyl-ACP (n-C14:0ACP) + Nicotinamide adenine dinucleotide phosphate | cytosol | 2.3.1.86 | AS4_RS18995 | -
Enoyl-[acyl-carrier-protein] reductase (NADPH) (n-C12:0) | H+ + Nicotinamide adenine dinucleotide phosphate - reduced + Trans-Dodec-2-enoyl-[acyl-carrier protein] → Dodecanoyl-ACP (n-C12:0ACP) + Nicotinamide adenine dinucleotide phosphate | cytosol | 2.3.1.86 | AS4_RS18995 | -
Enoyl-[acyl-carrier-protein] reductase (NADPH) (n-C10:0) | H+ + Nicotinamide adenine dinucleotide phosphate - reduced + Trans-Dec-2-enoyl-[acyl-carrier protein] → Decanoyl-ACP (n-C10:0ACP) + Nicotinamide adenine dinucleotide phosphate | cytosol | 2.3.1.86 | AS4_RS18995 | -
Trans-2-decenoyl-ACP isomerase | Trans-Dec-2-enoyl-[acyl-carrier protein] ⇌ Cis-dec-3-enoyl-[acyl-carrier protein] (n-C10:1) | cytosol | - | - | -
3-oxoacyl-[acyl-carrier-protein] synthase (n-C12:1) | Cis-dec-3-enoyl-[acyl-carrier protein] (n-C10:1) + H+ + Malonyl-[acyl-carrier protein] → 3-oxo-cis-dodec-5-enoyl-[acyl-carrier protein] + Acyl carrier protein + CO2 | cytosol | 2.3.1.41 | AS4_RS06885 or AS4_RS17430 or WP_004819876.1 or WP_004819882.1 | -
3-oxoacyl-[acyl-carrier-protein] reductase (n-C12:1) | 3-oxo-cis-dodec-5-enoyl-[acyl-carrier protein] + H+ + Nicotinamide adenine dinucleotide phosphate - reduced → (R)-3-hydroxy-cis-dodec-5-enoyl-[acyl-carrier protein] + Nicotinamide adenine dinucleotide phosphate | cytosol | 1.1.1.100 | fabG or WP_004820415.1 or WP_004820553.1 or WP_004823201.1 or WP_004823497.1 | -
3-hydroxyacyl-[acyl-carrier-protein] dehydratase (n-C12:1) | (R)-3-hydroxy-cis-dodec-5-enoyl-[acyl-carrier protein] → H2O + Trans-3-cis-5-dodecenoyl-[acyl-carrier protein] | cytosol | 4.2.1.61 | fabZ | -
Enoyl-[acyl-carrier-protein] reductase (NADH) (n-C12:1) | H+ + Nicotinamide adenine dinucleotide - reduced + Trans-3-cis-5-dodecenoyl-[acyl-carrier protein] → Cis-dodec-5-enoyl-[acyl-carrier protein] (n-C12:1) + Nicotinamide adenine dinucleotide | cytosol | 1.3.1.9 | AS4_RS07940 or AS4_RS18995 | -
3-oxoacyl-[acyl-carrier-protein] synthase (n-C14:1) | Cis-dodec-5-enoyl-[acyl-carrier protein] (n-C12:1) + H+ + Malonyl-[acyl-carrier protein] → 3-oxo-cis-myristol-7-eoyl-[acyl-carrier protein] + Acyl carrier protein + CO2 | cytosol | 2.3.1.41 | AS4_RS06885 or AS4_RS17430 or WP_004819876.1 or WP_004819882.1 | -
3-oxoacyl-[acyl-carrier-protein] reductase (n-C14:1) | 3-oxo-cis-myristol-7-eoyl-[acyl-carrier protein] + H+ + Nicotinamide adenine dinucleotide phosphate - reduced → (R)-3-hydroxy-cis-myristol-7-eoyl-[acyl-carrier protein] + Nicotinamide adenine dinucleotide phosphate | cytosol | 1.1.1.100 | fabG or WP_004820415.1 or WP_004820553.1 or WP_004823201.1 or WP_004823497.1 | -
3-hydroxyacyl-[acyl-carrier-protein] dehydratase (n-C14:1) | (R)-3-hydroxy-cis-myristol-7-eoyl-[acyl-carrier protein] → H2O + Trans-3-cis-7-myristoleoyl-[acyl-carrier protein] | cytosol | 4.2.1.61 | fabZ | -
Enoyl-[acyl-carrier-protein] reductase (NADH) (n-C14:1) | H+ + Nicotinamide adenine dinucleotide - reduced + Trans-3-cis-7-myristoleoyl-[acyl-carrier protein] → Nicotinamide adenine dinucleotide + Cis-tetradec-7-enoyl-[acyl-carrier protein] (n-C14:1) | cytosol | 1.3.1.9 | AS4_RS07940 or AS4_RS18995 | -
Enoyl-[acyl-carrier-protein] reductase (NADPH) (n-C14:1) | H+ + Nicotinamide adenine dinucleotide phosphate - reduced + Trans-3-cis-7-myristoleoyl-[acyl-carrier protein] → Nicotinamide adenine dinucleotide phosphate + Cis-tetradec-7-enoyl-[acyl-carrier protein] (n-C14:1) | cytosol | 1.3.1.10 | AS4_RS18995 | -
Enoyl-[acyl-carrier-protein] reductase (NADPH) (n-C12:1) | H+ + Nicotinamide adenine dinucleotide phosphate - reduced + Trans-3-cis-5-dodecenoyl-[acyl-carrier protein] → Cis-dodec-5-enoyl-[acyl-carrier protein] (n-C12:1) + Nicotinamide adenine dinucleotide phosphate | cytosol | 1.3.1.10 | AS4_RS18995 | -
Enoyl-[acyl-carrier-protein] reductase (NADPH) (n-C8:0) | H+ + Nicotinamide adenine dinucleotide phosphate - reduced + Trans-Oct-2-enoyl-[acyl-carrier protein] → Nicotinamide adenine dinucleotide phosphate + Octanoyl-ACP (n-C8:0ACP) | cytosol | 2.3.1.86 | AS4_RS18995 | -
Enoyl-[acyl-carrier-protein] reductase (NADPH) (n-C6:0) | H+ + Nicotinamide adenine dinucleotide phosphate - reduced + Trans-Hex-2-enoyl-[acyl-carrier protein] → Hexanoyl-ACP (n-C6:0ACP) + Nicotinamide adenine dinucleotide phosphate | cytosol | 2.3.1.86 | AS4_RS18995 | -
Enoyl-[acyl-carrier-protein] reductase (NADPH) (n-C4:0) | But-2-enoyl-[acyl-carrier protein] + H+ + Nicotinamide adenine dinucleotide phosphate - reduced → Butyryl-ACP (n-C4:0ACP) + Nicotinamide adenine dinucleotide phosphate | cytosol | 2.3.1.86 | AS4_RS18995 | -
D-alanine-D-alanine ligase (reversible) | 2 D-Alanine + ATP ⇌ ADP + D-Alanyl-D-alanine + H+ + Phosphate | cytosol | 6.3.2.4 | WP_004818390.1 | -
UDP-N-acetylmuramoyl-L-alanyl-D-glutamyl-meso-2,6-diaminopimeloyl-D-alanyl-D-alanine synthetase | D-Alanyl-D-alanine + ATP + UDP-N-acetylmuramoyl-L-alanyl-D-gamma-glutamyl-meso-2,6-diaminopimelate → ADP + H+ + Phosphate + UDP-N-acetylmuramoyl-L-alanyl-D-glutamyl-meso-2,6-diaminopimeloyl-D-alanyl-D-alanine | cytosol | 6.3.2.10 | WP_004816652.1 | -
Phospho-N-acetylmuramoyl-pentapeptide-transferase (meso-2,6-diaminopimelate) | Undecaprenyl phosphate + UDP-N-acetylmuramoyl-L-alanyl-D-glutamyl-meso-2,6-diaminopimeloyl-D-alanyl-D-alanine → Undecaprenyl-diphospho-N-acetylmuramoyl-L-alanyl-D-glutamyl-meso-2,6-diaminopimeloyl-D-alanyl-D-alanine + UMP | cytosol | 2.7.8.13 | WP_004816655.1 | -
UDP-N-acetylglucosamine-N-acetylmuramyl-(pentapeptide)pyrophosphoryl-undecaprenol N-acetylglucosamine transferase | UDP-N-acetyl-D-glucosamine + Undecaprenyl-diphospho-N-acetylmuramoyl-L-alanyl-D-glutamyl-meso-2,6-diaminopimeloyl-D-alanyl-D-alanine → H+ + Undecaprenyl-diphospho-N-acetylmuramoyl-(N-acetylglucosamine)-L-ala-D-glu-meso-2,6-diaminopimeloyl-D-ala-D-ala + UDP | cytosol | 2.4.1.227 | WP_034611255.1 | -
Ethanolamine ammonia-lyase | Ethanolamine → Acetaldehyde + Ammonium | cytosol | 4.3.1.7 | AS4_RS14460 and WP_004822715.1 | -
Fatty-acid-CoA ligase (decanoate transport via vectoral Co-A coupling) | ATP [cytosol] + Coenzyme A [cytosol] + Decanoate (n-C10:0) [periplasm] + H+ [periplasm] → AMP [cytosol] + Decanoyl-CoA (n-C10:0CoA) [cytosol] + H+ [cytosol] + Diphosphate [cytosol] | several | - | AS4_RS20465 or WP_004821108.1 or WP_004821580.1 | -
Fatty-acid-CoA thioesterase (decanoate) | Decanoyl-CoA (n-C10:0CoA) + H2O → Coenzyme A + Decanoate (n-C10:0) + H+ | cytosol | 3.1.2.2 | AS4_RS19465 | -
Fatty-acid-CoA ligase (dodecanoate transport via vectoral Co-A coupling) | ATP [cytosol] + Coenzyme A [cytosol] + Dodecanoate (n-C12:0) [periplasm] + H+ [periplasm] → AMP [cytosol] + Dodecanoyl-CoA (n-C12:0CoA) [cytosol] + H+ [cytosol] + Diphosphate [cytosol] | several | - | AS4_RS20465 or WP_004821108.1 or WP_004821580.1 | -
Fatty-acid-CoA thioesterase (dodecanoate) | Dodecanoyl-CoA (n-C12:0CoA) + H2O → Coenzyme A + Dodecanoate (n-C12:0) + H+ | cytosol | 3.1.2.2 | AS4_RS19465 | -
Fatty-acid-CoA ligase (tetradecanoate transport via vectoral Co-A coupling) | ATP [cytosol] + Coenzyme A [cytosol] + H+ [periplasm] + Tetradecanoate (n-C14:0) [periplasm] → AMP [cytosol] + H+ [cytosol] + Diphosphate [cytosol] + Tetradecanoyl-CoA (n-C14:0CoA) [cytosol] | several | - | AS4_RS20465 or WP_004821108.1 or WP_004821580.1 | -
Fatty-acid-CoA thioesterase (tetradecanoate) | H2O + Tetradecanoyl-CoA (n-C14:0CoA) → Coenzyme A + H+ + Tetradecanoate (n-C14:0) | cytosol | 3.1.2.2 | AS4_RS04660 or AS4_RS19465 | -
Fatty-acid-CoA ligase (tetradecenoate transport via vectoral Co-A coupling) | ATP [cytosol] + Coenzyme A [cytosol] + H+ [periplasm] + Tetradecenoate (n-C14:1) [periplasm] → AMP [cytosol] + H+ [cytosol] + Diphosphate [cytosol] + Tetradecenoyl-CoA (n-C14:1CoA) [cytosol] | several | - | AS4_RS20465 or WP_004821108.1 | -
Fatty-acid-CoA thioesterase (tetradecenoate) | H2O + Tetradecenoyl-CoA (n-C14:1CoA) → Coenzyme A + H+ + Tetradecenoate (n-C14:1) | cytosol | - | AS4_RS19465 | -
Fatty-acid-CoA ligase (hexadecanoate transport via vectoral Co-A coupling) | ATP [cytosol] + Coenzyme A [cytosol] + H+ [periplasm] + Hexadecanoate (n-C16:0) [periplasm] → AMP [cytosol] + H+ [cytosol] + Palmitoyl-CoA (n-C16:0CoA) [cytosol] + Diphosphate [cytosol] | several | - | AS4_RS20465 or WP_004821108.1 or WP_004821580.1 | -
Fatty-acid-CoA thioesterase (hexadecanoate) | H2O + Palmitoyl-CoA (n-C16:0CoA) → Coenzyme A + H+ + Hexadecanoate (n-C16:0) | cytosol | 3.1.2.22 | AS4_RS04660 or AS4_RS19465 | -
Fatty-acid-CoA ligase (hexadecenoate transport via vectoral Co-A coupling) | ATP [cytosol] + Coenzyme A [cytosol] + H+ [periplasm] + Hexadecenoate (n-C16:1) [periplasm] → AMP [cytosol] + H+ [cytosol] + Hexadecenoyl-CoA (n-C16:1CoA) [cytosol] + Diphosphate [cytosol] | several | - | AS4_RS20465 or WP_004821108.1 | -
Fatty-acid-CoA thioesterase (hexadecenoate) | H2O + Hexadecenoyl-CoA (n-C16:1CoA) → Coenzyme A + H+ + Hexadecenoate (n-C16:1) | cytosol | - | AS4_RS04660 or AS4_RS19465 | -
Fatty-acid-CoA ligase (octadecanoate transport via vectoral Co-A coupling) | ATP [cytosol] + Coenzyme A [cytosol] + H+ [periplasm] + Octadecanoate (n-C18:0) [periplasm] → AMP [cytosol] + H+ [cytosol] + Diphosphate [cytosol] + Stearoyl-CoA (n-C18:0CoA) [cytosol] | several | - | AS4_RS20465 or WP_004821108.1 | -
Fatty-acid-CoA thioesterase (octadecanoate) | H2O + Stearoyl-CoA (n-C18:0CoA) → Coenzyme A + H+ + Octadecanoate (n-C18:0) | cytosol | 3.1.2.2 | AS4_RS19465 | -
Fatty-acid-CoA ligase (octadecenoate transport via vectoral Co-A coupling) | ATP [cytosol] + Coenzyme A [cytosol] + H+ [periplasm] + Octadecenoate (n-C18:1) [periplasm] → AMP [cytosol] + H+ [cytosol] + Octadecenoyl-CoA (n-C18:1CoA) [cytosol] + Diphosphate [cytosol] | several | - | AS4_RS20465 or WP_004821108.1 | -
Fatty-acid-CoA thioesterase (octadecenoate) | H2O + Octadecenoyl-CoA (n-C18:1CoA) → Coenzyme A + H+ + Octadecenoate (n-C18:1) | cytosol | - | AS4_RS19465 | -
Fatty-acid-CoA ligase (hexanoate transport via vectoral Co-A coupling) | ATP [cytosol] + Coenzyme A [cytosol] + H+ [periplasm] + Hexanoate (n-C6:0) [periplasm] → AMP [cytosol] + H+ [cytosol] + Hexanoyl-CoA (n-C6:0CoA) [cytosol] + Diphosphate [cytosol] | several | - | AS4_RS20465 or WP_004821108.1 or WP_004821580.1 | -
Fatty-acid-CoA thioesterase (hexanoate) | H2O + Hexanoyl-CoA (n-C6:0CoA) → Coenzyme A + H+ + Hexanoate (n-C6:0) | cytosol | - | AS4_RS19465 | -
Fatty-acid-CoA ligase (octanoate transport via vectoral Co-A coupling) | ATP [cytosol] + Coenzyme A [cytosol] + H+ [periplasm] + Octanoate (n-C8:0) [periplasm] → AMP [cytosol] + H+ [cytosol] + Octanoyl-CoA (n-C8:0CoA) [cytosol] + Diphosphate [cytosol] | several | - | AS4_RS20465 or WP_004821108.1 or WP_004821580.1 | -
Fatty-acid-CoA thioesterase (octanoate) | H2O + Octanoyl-CoA (n-C8:0CoA) → Coenzyme A + H+ + Octanoate (n-C8:0) | cytosol | - | AS4_RS19465 | -
Glucosamine-1-phosphate N-acetyltransferase | Acetyl-CoA + D-Glucosamine 1-phosphate → N-Acetyl-D-glucosamine 1-phosphate + Coenzyme A + H+ | cytosol | 2.3.1.157 | WP_004818311.1 | -
UDP-N-acetylglucosamine diphosphorylase | N-Acetyl-D-glucosamine 1-phosphate + H+ + UTP → Diphosphate + UDP-N-acetyl-D-glucosamine | cytosol | 2.7.7.23 | WP_004818311.1 | -
UDP-N-acetylglucosamine 1-carboxyvinyltransferase | Phosphoenolpyruvate + UDP-N-acetyl-D-glucosamine → Phosphate + UDP-N-acetyl-3-O-(1-carboxyvinyl)-D-glucosamine | cytosol | 2.5.1.7 | murA | -
UDP-N-acetylenolpyruvoylglucosamine reductase | H+ + Nicotinamide adenine dinucleotide phosphate - reduced + UDP-N-acetyl-3-O-(1-carboxyvinyl)-D-glucosamine → Nicotinamide adenine dinucleotide phosphate + UDP-N-acetylmuramate | cytosol | 1.3.1.98 | WP_004822259.1 | -
UDP-N-acetylmuramoyl-L-alanine synthetase | L-Alanine + ATP + UDP-N-acetylmuramate → ADP + H+ + Phosphate + UDP-N-acetylmuramoyl-L-alanine | cytosol | 6.3.2.8 | murC | -
UDP-N-acetylmuramoyl-L-alanyl-D-glutamate synthetase | ATP + D-Glutamate + UDP-N-acetylmuramoyl-L-alanine → ADP + H+ + Phosphate + UDP-N-acetylmuramoyl-L-alanyl-D-glutamate | cytosol | 6.3.2.9 | WP_004816559.1 | -
UDP-N-acetylmuramoyl-L-alanyl-D-glutamyl-meso-2,6-diaminopimelate synthetase | Meso-2,6-Diaminoheptanedioate + ATP + UDP-N-acetylmuramoyl-L-alanyl-D-glutamate → ADP + H+ + Phosphate + UDP-N-acetylmuramoyl-L-alanyl-D-gamma-glutamyl-meso-2,6-diaminopimelate | cytosol | 6.3.2.13 | WP_035370565.1 | -
Alpha-D-glucose cytidylyltransferase | CTP + D-Glucose 1-phosphate + H+ ⇌ Diphosphate + CDP-glucose | cytosol | 2.7.7.33 | - | -
CDP glucose 4 6 dehydratase | CDP-glucose → H2O + CDP-4-dehydro-6-deoxy-D-glucose | cytosol | 4.2.1.45 | - | -
CDP 4 dehydro 6 deoxyglucose reductase | H+ + Nicotinamide adenine dinucleotide - reduced + CDP-4-dehydro-6-deoxy-D-glucose → H2O + Nicotinamide adenine dinucleotide + CDP-4-dehydro-3-6-dideoxy-D-glucose | cytosol | - | - | -
CDP abequose synthase | H+ + Nicotinamide adenine dinucleotide - reduced + CDP-4-dehydro-3-6-dideoxy-D-glucose → Nicotinamide adenine dinucleotide + CDP-abequose | cytosol | - | - | -
Abequosyl transferase | CDP-abequose + Undecaprenyl diphosphate galactose-rhamnose-mannose → CDP + H+ + Undecaprenyl diphosphate galactose-rhamnose-mannose-abequose | cytosol | - | - | -
O-antigen Acetyl-Transferase | Acetyl-CoA + Undecaprenyl diphosphate galactose-rhamnose-mannose-abequose → Coenzyme A + Undecaprenyl diphosphate galactose-rhamnose-mannose-abequose-acetyl | cytosol | - | - | -
Glucose-1-phosphate thymidylyltransferase | DTTP + D-Glucose 1-phosphate + H+ → DTDPglucose + Diphosphate | cytosol | 2.7.7.24 | WP_004823628.1 | -
DTDPglucose 4,6-dehydratase | DTDPglucose → DTDP-4-dehydro-6-deoxy-D-glucose + H2O | cytosol | 4.2.1.46 | WP_004823626.1 | -
DTDP-4-dehydrorhamnose 3,5-epimerase | DTDP-4-dehydro-6-deoxy-D-glucose → DTDP-4-dehydro-6-deoxy-L-mannose | cytosol | 5.1.3.13 | WP_004823629.1 | -
DTDP-4-dehydrorhamnose reductase | DTDP-4-dehydro-6-deoxy-L-mannose + H+ + Nicotinamide adenine dinucleotide phosphate - reduced → DTDP-L-rhamnose + Nicotinamide adenine dinucleotide phosphate | cytosol | 1.1.1.133 | WP_035371330.1 | -
Rhamnosyl transferase | DTDP-L-rhamnose + Undecaprenyl diphosphate galactose → DTDP + H+ + Undecaprenyl diphosphate galactose-rhamnose | cytosol | - | - | -
Mannosyl transferase | GDP-D-mannose + Undecaprenyl diphosphate galactose-rhamnose → GDP + H+ + Undecaprenyl diphosphate galactose-rhamnose-mannose | cytosol | - | - | -
UTP-glucose-1-phosphate uridylyltransferase (irreversible) | D-Glucose 1-phosphate + H+ + UTP → Diphosphate + UDPglucose | cytosol | 2.7.7.9 | WP_004823640.1 | -
UDPglucose 6-dehydrogenase | H2O + 2 Nicotinamide adenine dinucleotide + UDPglucose → 3 H+ + 2 Nicotinamide adenine dinucleotide - reduced + UDP-D-glucuronate | cytosol | 1.1.1.22 | WP_004819043.1 or WP_004823641.1 | -
Glutamine-fructose-6-phosphate transaminase | D-Fructose 6-phosphate + L-Glutamine → D-Glucosamine 6-phosphate + L-Glutamate | cytosol | 2.6.1.16 | WP_004818310.1 | -
Phosphoglucosamine mutase | D-Glucosamine 1-phosphate ⇌ D-Glucosamine 6-phosphate | cytosol | 5.4.2.10 | glmM | -
Glutamate racemase | D-Glutamate ⇌ L-Glutamate | cytosol | 5.1.1.3 | WP_035370572.1 | -
Mannose-1-phosphate guanylyltransferase (GDP) | GDP + H+ + D-Mannose 1-phosphate → GDP-D-mannose + Phosphate | cytosol | 2.7.7.22 | WP_004821212.1 | -
Myo-inositol 1-phosphatase | H2O + 1D-myo-Inositol 1-phosphate → Myo-Inositol + Phosphate | cytosol | 3.1.3.25 | AS4_RS19540 | -
Undecaprenyl-diphosphatase | H2O + Undecaprenyl diphosphate → H+ + Phosphate + Undecaprenyl phosphate | cytosol | - | WP_004819404.1 or WP_004819927.1 | -
Undecaprenol-phosphate galactosephosphotransferase | 2 H+ + Undecaprenyl phosphate + UDPgalactose → UMP + Undecaprenyl diphosphate galactose | cytosol | - | - | -
Undecaprenyl-diphosphatase (periplasm) | H2O + Undecaprenyl diphosphate → H+ + Phosphate + Undecaprenyl phosphate | extracellular space | - | WP_004819404.1 | -

Genes: fabZ, fabG, WP_004820415.1, WP_004820553.1, WP_004823201.1, WP_004823497.1, AS4_RS06885, AS4_RS17430, WP_004819876.1, WP_004819882.1, WP_004821102.1, WP_004818390.1, AS4_RS07940, AS4_RS18995, AS4_RS14460, WP_004822715.1, AS4_RS19465, AS4_RS04660, AS4_RS20465, WP_004821108.1, WP_004821580.1, WP_004818311.1, WP_004823628.1, WP_004823640.1, WP_004818310.1, WP_035370572.1, WP_004821212.1, AS4_RS19540, WP_004816655.1, glmM, WP_004823629.1, WP_035371330.1, WP_004823626.1, WP_035370565.1, murA, WP_034611255.1, WP_004816559.1, murC, WP_004822259.1, WP_004819404.1, WP_004819927.1, WP_004819043.1, WP_004823641.1, WP_004816652.1